One subsystem of M2_S150.asm1 (Gibbons-Lab/2023_cdiff_venturelli), a genome-scale metabolic model of an organism or community that the file does not name: 25 reactions and 7 genes.
The model file names no subsystems; reactions are grouped by the subsystem or pathway that their identifiers have in BiGG, VMH, KEGG or MetaCyc, so a group may be only a fragment of its pathway.

1. D-alanine-D-alanine dipeptidase, EC 3.4.13.22
   D-Alanyl-D-alanine + H2O → 2 D-Alanine  (cytosol)
   Genes: M2_S150_k141_121_102
   Rhea 20661, 20662; KEGG R07651; MetaNetX MNXR95675

2. L-alanyl-gamma-L-glutamate peptidase, EC 3.4.13.18
   L-alanine-L-glutamate + H2O → L-Alanine + L-Glutamate  (cytosol)
   Rhea 29335, 29336; MetaNetX MNXR101011

3. Murein D,D-endopeptidase (murein4px4px4p) (periplasm)
   H2O + Three disacharide linked murein units (tetrapeptide crosslinked tetrapeptide (A2pm->D-ala) & tetrapeptide corsslinked tetrapeptide (A2pm->D-ala)) (middle of chain) → Three disacharide linked murein units (tetrapeptide crosslinked tetrapeptide (A2pm->D-ala), one uncrosslinked tetrapaptide) (middle of chain)  (periplasm)
   MetaNetX MNXR143211

4. Murein lytic transglycosylase (murein4px4p4p) (periplasm)
   Three disacharide linked murein units (tetrapeptide crosslinked tetrapeptide (A2pm->D-ala), one uncrosslinked tetrapaptide) (middle of chain) → N-Acetyl-D-glucosamine(anhydrous)N-Acetylmuramyl-tetrapeptide + Two disacharide linked murein units, tetrapeptide corsslinked tetrapeptide (A2pm->D-ala) (middle of chain)  (periplasm)
   Genes: M2_S150_k141_75_94
   MetaNetX MNXR143248

5. N-Acetyl-D-glucosamine(anhydrous)N-Acetylmuramyl-tetrapeptide amidase (periplasm)
   N-Acetyl-D-glucosamine(anhydrous)N-Acetylmuramyl-tetrapeptide + H2O → L-alanine-D-glutamate-meso-2,6-diaminoheptanedioate-D-alanine + N-Acetyl-D-glucosamine(anhydrous)N-Acetylmuramic acid  (periplasm)
   MetaNetX MNXR95546

6. Tetrapeptide (LalaDgluMdapDala) transport via ABC system (periplasm)
   L-alanine-D-glutamate-meso-2,6-diaminoheptanedioate-D-alanine [periplasm] + ATP [cytosol] + H2O [cytosol] → L-alanine-D-glutamate-meso-2,6-diaminoheptanedioate-D-alanine [cytosol] + ADP [cytosol] + H+ [cytosol] + Phosphate [cytosol]
   Genes: M2_S150_k141_114_47 and M2_S150_k141_114_51
   MetaNetX MNXR95050

7. Tetrapeptide L,D-carboxypeptidase
   L-alanine-D-glutamate-meso-2,6-diaminoheptanedioate-D-alanine + H2O → L-alanine-D-glutamate-meso-2,6-diaminoheptanedioate + D-Alanine  (cytosol)
   Genes: M2_S150_k141_104_90
   MetaNetX MNXR95049

8. UDP-N-acetylmuramate:L-alanyl-gamma-D-glutamyl-meso-diaminopimelate ligase
   L-alanine-D-glutamate-meso-2,6-diaminoheptanedioate + ATP + UDP-N-acetylmuramate → ADP + H+ + Phosphate + UDP-N-acetylmuramoyl-L-alanyl-D-gamma-glutamyl-meso-2,6-diaminopimelate  (cytosol)
   MetaNetX MNXR143440

9. UDP-N-acetylmuramate:L-alanyl-gamma-D-glutamyl-meso-diaminopimelate-D-alanine ligase
   L-alanine-D-glutamate-meso-2,6-diaminoheptanedioate-D-alanine + ATP + UDP-N-acetylmuramate → ADP + H+ + Phosphate + UDP-N-acetylmuramoyl-L-alanyl-D-gamma-glutamyl-meso-2,6-diaminopimelate-D-alanine  (cytosol)
   MetaNetX MNXR143441

10. UDP-N-acetylmuramoyl-L-alanyl-D-gamma-glutamyl-meso-2,6-diaminopimelate-D-alanine L,D-carboxypeptidase
   H2O + UDP-N-acetylmuramoyl-L-alanyl-D-gamma-glutamyl-meso-2,6-diaminopimelate-D-alanine → D-Alanine + UDP-N-acetylmuramoyl-L-alanyl-D-gamma-glutamyl-meso-2,6-diaminopimelate  (cytosol)
   Genes: M2_S150_k141_104_90
   MetaNetX MNXR105116

11. GlcNAc-anhMurNAc tetrapeptide transport in via proton symport (periplasm)
   N-Acetyl-D-glucosamine(anhydrous)N-Acetylmuramyl-tetrapeptide [periplasm] + H+ [periplasm] → N-Acetyl-D-glucosamine(anhydrous)N-Acetylmuramyl-tetrapeptide [cytosol] + H+ [cytosol]
   MetaNetX MNXR95549

12. N-Acetyl-D-glucosamine(anhydrous)N-Acetylmuramyl-tetrapeptide L,D-carboxypeptidase
   N-Acetyl-D-glucosamine(anhydrous)N-Acetylmuramyl-tetrapeptide + H2O → D-Alanine + N-Acetyl-D-glucosamine(anhydrous)N-Acetylmuramyl-tripeptide  (cytosol)
   Genes: M2_S150_k141_104_90
   MetaNetX MNXR95547

13. N-Acetyl-D-glucosamine(anhydrous)N-Acetylmuramyl-tripeptide beta -1,4-N-acetylglucosaminidase
   N-Acetyl-D-glucosamine(anhydrous)N-Acetylmuramyl-tripeptide + H2O → N-Acetyl-D-glucosamine + 1,6-anhydrous-N-Acetylmuramyl-tripeptide  (cytosol)
   MetaNetX MNXR95544

14. N-acetylglucosamine kinase, EC 2.7.1.59
   N-Acetyl-D-glucosamine + ATP → N-Acetyl-D-glucosamine 6-phosphate + ADP + H+  (cytosol)
   Genes: M2_S150_k141_121_147
   Rhea 17417, 17418; KEGG R01201; MetaNetX MNXR95249

15. Anhydrous-N-Acetylmuramyl-tripeptide amidase
   1,6-anhydrous-N-Acetylmuramyl-tripeptide + H2O → L-alanine-D-glutamate-meso-2,6-diaminoheptanedioate + 1,6-anhydrous-N-Acetylmuramate  (cytosol)
   MetaNetX MNXR95792

16. 1,6-anhydrous-N-Acetylmuramate kinase
   1,6-anhydrous-N-Acetylmuramate + ATP + H2O → N-acetylmuramate 6-phosphate + ADP + H+  (cytosol)
   Genes: M2_S150_k141_16_199
   MetaNetX MNXR95840

17. N-Acetyl-D-glucosamine(anhydrous)N-Acetylmuramyl-tetrapeptide beta -1,4-N-acetylglucosaminidase
   N-Acetyl-D-glucosamine(anhydrous)N-Acetylmuramyl-tetrapeptide + H2O → N-Acetyl-D-glucosamine + 1,6-anhydrous-N-Acetylmuramyl-tetrapeptide  (cytosol)
   MetaNetX MNXR95548

18. Anhydrous-N-Acetylmuramyl-tetrapeptide L,D-carboxypeptidase
   1,6-anhydrous-N-Acetylmuramyl-tetrapeptide + H2O → D-Alanine + 1,6-anhydrous-N-Acetylmuramyl-tripeptide  (cytosol)
   Genes: M2_S150_k141_104_90
   MetaNetX MNXR95794

19. Murein D,D-endopeptidase (murein4px4p) (periplasm)
   H2O + Two disacharide linked murein units, tetrapeptide corsslinked tetrapeptide (A2pm->D-ala) (middle of chain) → Two linked disacharide tetrapeptide murein units (uncrosslinked, middle of chain)  (periplasm)
   MetaNetX MNXR143210

20. Murein lytic transglycosylase (murein4p4p) (periplasm)
   Two linked disacharide tetrapeptide murein units (uncrosslinked, middle of chain) → 2 N-Acetyl-D-glucosamine(anhydrous)N-Acetylmuramyl-tetrapeptide  (periplasm)
   Genes: M2_S150_k141_75_94
   MetaNetX MNXR143245

21. Murein L,D-endopeptidase (murein5px3p) (periplasm)
   H2O + Two disacharide linked murein units, pentapeptide corsslinked tripeptide (A2pm->A2pm) (middle of chain) → Two linked disacharide pentapeptide and tripeptide murein units (uncrosslinked, middle of chain)  (periplasm)
   MetaNetX MNXR143243

22. Murein lytic transglycosylase (murein4p3p) (periplasm)
   Two linked disacharide tetrapeptide and tripeptide murein units (uncrosslinked, middle of chain) → N-Acetyl-D-glucosamine(anhydrous)N-Acetylmuramyl-tripeptide + N-Acetyl-D-glucosamine(anhydrous)N-Acetylmuramyl-tetrapeptide  (periplasm)
   Genes: M2_S150_k141_75_94
   MetaNetX MNXR143246

23. N-Acetyl-D-glucosamine(anhydrous)N-Acetylmuramyl-tripeptide amidase (periplasm)
   N-Acetyl-D-glucosamine(anhydrous)N-Acetylmuramyl-tripeptide + H2O → L-alanine-D-glutamate-meso-2,6-diaminoheptanedioate + N-Acetyl-D-glucosamine(anhydrous)N-Acetylmuramic acid  (periplasm)
   MetaNetX MNXR95543

24. Tripeptide (LalaDgluMdap) transport via ABC system (periplasm)
   L-alanine-D-glutamate-meso-2,6-diaminoheptanedioate [periplasm] + ATP [cytosol] + H2O [cytosol] → L-alanine-D-glutamate-meso-2,6-diaminoheptanedioate [cytosol] + ADP [cytosol] + H+ [cytosol] + Phosphate [cytosol]
   Genes: M2_S150_k141_114_47 and M2_S150_k141_114_51
   MetaNetX MNXR94970

25. Murein lytic transglycosylase (murein3p3p) (periplasm)
   Two linked disacharide tripeptide murein units (uncrosslinked, middle of chain) → 2 N-Acetyl-D-glucosamine(anhydrous)N-Acetylmuramyl-tripeptide  (periplasm)
   Genes: M2_S150_k141_75_94
   MetaNetX MNXR143247

Genes: M2_S150_k141_114_47, M2_S150_k141_114_51, M2_S150_k141_104_90, M2_S150_k141_121_147, M2_S150_k141_121_102, M2_S150_k141_16_199, M2_S150_k141_75_94

Subsystem: Murein Recycling